Fructose and mannose metabolism in an organism or community that the file does not name
Subsystem of ModelinRefCondition_btn (SystemsBioinformatics/cbmpy), a genome-scale metabolic model of an organism or community that the file does not name. It holds 3 reactions.
The model file names no subsystems; reactions are grouped by the subsystem or pathway that their identifiers have in BiGG, VMH, KEGG or MetaCyc, so a group may be only a fragment of its pathway.

reaction | equation | compartment | EC | gene rule | PMID
GFUCS: GDP-L-fucose synthase | H+ + NADPH + GDP-4-dehydro-6-deoxy-D-mannose → NADP+ + GDP-L-fucose | cytosol | 1.1.1.271 | - | -
FBA2: D-Fructose 1-phosphate D-glyceraldehyde-3-phosphate-lyase | D-Fructose 1-phosphate ⇌ D-Glyceraldehyde + Dihydroxyacetone phosphate | cytosol | 4.1.2.13 | - | -
MAN1PT: mannose-1-phosphate guanylyltransferase | H+ + GTP + D-Mannose 1-phosphate → Diphosphate + GDP-D-mannose | cytosol | 2.7.7.13 | - | -